Carbon metabolism - Neobacillus phoenicis
KEGG pathway npg01200
Organism: Neobacillus phoenicis (Prokaryotes > Bacteria > Bacilli > Neobacillus)
Genes are placed on KEGG's reference pathway by orthology. The organism may not use every step.
Only part of this genome's gene assignments is listed here.
Class: Pathway map

Cysteine biosynthesis, serine => cysteine (module M00021, complete in this genome)
1. L-Serine => O-Acetyl-L-serine. L-Serine + Acetyl-CoA <=> O-Acetyl-L-serine + CoA (R00586, EC 2.3.1.30). Catalysed by serine O-acetyltransferase: cysE (AA0X95_01805).
2. O-Acetyl-L-serine + Hydrogen sulfide => L-Cysteine. O-Acetyl-L-serine + Hydrogen sulfide <=> L-Cysteine + Acetate (R00897, EC 2.5.1.47). Catalysed by cysteine synthase: cysK (AA0X95_01965).

Formaldehyde assimilation, ribulose monophosphate pathway (module M00345, complete in this genome)
1. D-Ribulose 5-phosphate + Formaldehyde <=> D-arabino-Hex-3-ulose 6-phosphate (R05338, EC 4.1.2.43). Catalysed by 3-hexulose-6-phosphate synthase: hxlA (AA0X95_05875), hxlA (AA0X95_19735), hxlA (AA0X95_19800).
2. D-arabino-Hex-3-ulose 6-phosphate <=> D-Fructose 6-phosphate. Reaction R05339.
3. D-Fructose 6-phosphate => D-Fructose 1,6-bisphosphate. ATP + D-Fructose 6-phosphate <=> ADP + D-Fructose 1,6-bisphosphate (R00756, EC 2.7.1.11). Catalysed by 6-phosphofructokinase 1: pfkA (AA0X95_09615).
4. D-Fructose 1,6-bisphosphate <=> D-Glyceraldehyde 3-phosphate. Reaction R01068.

Citrate cycle, first carbon oxidation, oxaloacetate => 2-oxoglutarate (module M00010, complete in this genome)
1. Oxaloacetate + Acetyl-CoA <=> Citrate. Citrate + CoA <=> Acetyl-CoA + H2O + Oxaloacetate (R00351, EC 2.3.3.5). Catalysed by 2-methylcitrate synthase: citZ (AA0X95_09640).
2. Citrate => Isocitrate. Reaction R01325 then R01900 or R01324.
3. Isocitrate => 2-Oxoglutarate. Isocitrate + NADP+ <=> Oxalosuccinate + NADPH + H+ (R01899, EC 1.1.1.42). Catalysed by isocitrate dehydrogenase: icd (AA0X95_09645). Then: Oxalosuccinate <=> 2-Oxoglutarate + CO2 (R00268, EC 1.1.1.42). Catalysed by isocitrate dehydrogenase: icd. Alternatively: Isocitrate + NADP+ <=> 2-Oxoglutarate + CO2 + NADPH + H+ (R00267, EC 1.1.1.42). Catalysed by isocitrate dehydrogenase: icd.

Glycine cleavage system (module M00621, partly present)
1. Glycine + Lipoylprotein => [Protein]-S8-aminomethyldihydrolipoyllysine + CO2. Reaction R03425.
2. [Protein]-S8-aminomethyldihydrolipoyllysine + Tetrahydrofolate <=> Dihydrolipoylprotein + 5,10-Methylenetetrahydrofolate + Ammonia (R04125, EC 2.1.2.10). Catalysed by glycine cleavage system T protein (aminomethyltransferase): gcvT (AA0X95_11170).
3. Dihydrolipoylprotein => Lipoylprotein. Dihydrolipoylprotein + NAD+ <=> Lipoylprotein + NADH + H+ (R03815, EC 1.8.1.4). Catalysed by dihydrolipoyl dehydrogenase: lpdA (AA0X95_11475), lpdA (AA0X95_21885).
4. From the substrate of step 2: Glycine + Tetrahydrofolate => Ammonia + 5,10-Methylenetetrahydrofolate. Glycine + Tetrahydrofolate + NAD+ <=> 5,10-Methylenetetrahydrofolate + Ammonia + CO2 + NADH + H+ (R01221, EC 1.4.1.27). Catalysed by dihydrolipoyl dehydrogenase: lpdA; glycine cleavage system T protein (aminomethyltransferase): gcvT; glycine cleavage system H protein: gcvH (AA0X95_07705).

Pentose phosphate pathway, oxidative phase, glucose-6P => ribulose-5P (module M00006, partly present)
1. beta-D-Glucose 6-phosphate => D-Glucono-1,5-lactone 6-phosphate. Reaction R02736 or R10907.
2. D-Glucono-1,5-lactone 6-phosphate => 6-Phospho-D-gluconate. Reaction R02035.
3. 6-Phospho-D-gluconate => D-Ribulose 5-phosphate. 6-Phospho-D-gluconate + NADP+ <=> D-Ribulose 5-phosphate + CO2 + NADPH + H+ (R01528, EC 1.1.1.44). Catalysed by 6-phosphogluconate dehydrogenase: gnd (AA0X95_19720), gndA (AA0X95_23975). Alternatively: 6-Phospho-D-gluconate + NAD+ <=> D-Ribulose 5-phosphate + CO2 + NADH + H+ (R10221, EC 1.1.1.343). Catalysed by 6-phosphogluconate dehydrogenase: gnd, gndA.

Further reactions
- Acetyl-CoA => Malonyl-CoA. ATP + Acetyl-CoA + HCO3- <=> ADP + Orthophosphate + Malonyl-CoA (R00742, EC 6.4.1.2). Catalysed by acetyl-CoA carboxylase, biotin carboxylase subunit: accC (AA0X95_11365).
- (R)-Methylmalonyl-CoA <=> Succinyl-CoA (R00833, EC 5.4.99.2). Catalysed by methylmalonyl-CoA mutase: scpA (AA0X95_11500).
- Succinate <=> Fumarate. Quinone + Succinate <=> Hydroquinone + Fumarate (R02164, EC 1.3.5.1). Catalysed by succinate dehydrogenase iron-sulfur subunit: sdhB (AA0X95_09875).
- Fumarate <=> (S)-Malate. (S)-Malate <=> Fumarate + H2O (R01082, EC 4.2.1.2). Catalysed by fumarate hydratase, class II: fumC (AA0X95_23620).
- Succinate <=> Succinyl-CoA. ATP + Succinate + CoA <=> ADP + Orthophosphate + Succinyl-CoA (R00405, EC 6.2.1.5). Catalysed by succinyl-CoA synthetase alpha subunit: sucD (AA0X95_21150); succinyl-CoA synthetase beta subunit: sucC (AA0X95_21155).
- 3-Phospho-D-glyceroyl phosphate <=> D-Glyceraldehyde 3-phosphate. D-Glyceraldehyde 3-phosphate + Orthophosphate + NAD+ <=> 3-Phospho-D-glyceroyl phosphate + NADH + H+ (R01061, EC 1.2.1.12). Catalysed by glyceraldehyde 3-phosphate dehydrogenase (phosphorylating): gap (AA0X95_07395).
- D-Glyceraldehyde 3-phosphate <=> Glycerone phosphate (R01015, EC 5.3.1.1). Catalysed by triosephosphate isomerase (TIM): tpiA (AA0X95_07405).
- D-Fructose 1,6-bisphosphate => D-Fructose 6-phosphate. D-Fructose 1,6-bisphosphate + H2O <=> D-Fructose 6-phosphate + Orthophosphate (R00762, EC 3.1.3.11). Catalysed by fructose-1,6-bisphosphatase II: glpX (AA0X95_03030).
- Phosphoenolpyruvate => Pyruvate. ATP + Pyruvate <=> ADP + Phosphoenolpyruvate (R00200, EC 2.7.1.40). Catalysed by pyruvate kinase: pyk (AA0X95_09620), pyk (AA0X95_22625).
- Hydrogen peroxide => Oxygen. 2 Hydrogen peroxide <=> Oxygen + 2 H2O (R00009, EC 1.11.1.6). Catalysed by catalase: katA (AA0X95_18855).
- Propanoyl-CoA => Propenoyl-CoA. Electron-transferring flavoprotein + Propanoyl-CoA <=> Reduced electron-transferring flavoprotein + Propenoyl-CoA (R04432, EC 1.3.8.1). Catalysed by butyryl-CoA dehydrogenase: AA0X95_02975.
- Isocitrate => Glyoxylate. Isocitrate <=> Succinate + Glyoxylate (R00479, EC 4.1.3.1). Catalysed by isocitrate/methylisocitrate lyase: aceA (AA0X95_00575).
- Pyruvate => Acetyl-CoA. Pyruvate + CoA + NAD+ <=> Acetyl-CoA + CO2 + NADH + H+ (R00209, EC 1.2.1.104). Catalysed by dihydrolipoyl dehydrogenase: lpdA.
- Butanoyl-CoA => Crotonoyl-CoA. Butanoyl-CoA + FAD <=> FADH2 + Crotonoyl-CoA (R01175, EC 1.3.8.1). Catalysed by butyryl-CoA dehydrogenase: AA0X95_02975.
- 2-Oxoglutarate => Succinyl-CoA. 2-Oxoglutarate + CoA + NAD+ <=> Succinyl-CoA + CO2 + NADH + H+ (R08549, EC 1.2.1.105). Catalysed by dihydrolipoyl dehydrogenase: lpdA.
- L-Serine => Ammonia + Pyruvate. L-Serine <=> Pyruvate + Ammonia (R00220, EC 4.3.1.19). Catalysed by threonine dehydratase: ilvA (AA0X95_16005), ilvA (AA0X95_27065).

Modules complete in this genome
- Cysteine biosynthesis, serine => cysteine (M00021)
- Formaldehyde assimilation, ribulose monophosphate pathway (M00345)
- Citrate cycle, first carbon oxidation, oxaloacetate => 2-oxoglutarate (M00010)
